One subsystem of Lreu_LR1 (Lactobacillus_reuteri_MM41A_GEM), a genome-scale metabolic model of Limosilactobacillus reuteri: 8 reactions and 15 genes.
The model file names no subsystems; reactions are grouped by the subsystem or pathway that their identifiers have in BiGG, VMH, KEGG or MetaCyc, so a group may be only a fragment of its pathway.

1. L-Lactate dehydrogenase (ubiquinone), EC 1.1.2.3
   L-Lactate + Ubiquinone-8 => Pyruvate + Ubiquinol-8  (cytosol)
   Genes: (DKZ20_04465 and b0308_missing and DKZ20_04460) or b3605_missing
   MetaNetX MNXR101273

2. L-Lactate dehydrogenase (menaquinone), EC 1.1.2.3
   L-Lactate + Menaquinone 8 => Menaquinol 8 + Pyruvate  (cytosol)
   Genes: (b0308_missing and DKZ20_04465 and DKZ20_04460) or b3605_missing
   MetaNetX MNXR101275

3. NADH dehydrogenase (menaquinone-8 & 0 protons)
   H+ + Menaquinone 8 + NADH => Menaquinol 8 + NAD+  (cytosol)
   Genes: b0046_missing or DKZ20_04595 or b3713_missing or b1004_missing
   Rhea 29243, 29244; MetaNetX MNXR101863

4. NADH dehydrogenase (ubiquinone-8 )
   H+ + NADH + Ubiquinone-8 => NAD+ + Ubiquinol-8  (cytosol)
   Genes: b3713_missing or DKZ20_04595 or b0046_missing or b1004_missing
   Rhea 29107, 29108; MetaNetX MNXR101872

5. NADH dehydrogenase (demethylmenaquinone-8 & 0 protons)
   2-Demethylmenaquinone 8 + H+ + NADH => 2-Demethylmenaquinol 8 + NAD+  (cytosol)
   Genes: b0046_missing or DKZ20_04595 or b1004_missing or b3713_missing
   Rhea 30507, 30508; MetaNetX MNXR101876

6. Polyphosphate kinase
   ATP + Phosphate => ADP + Diphosphate  (cytosol)
   Genes: DKZ20_03945

7. Polyphosphate kinase
   ATP + Diphosphate => ADP + Inorganic triphosphate  (cytosol)
   Genes: DKZ20_03945

8. Thioredoxin reductase (NADPH), EC 1.6.4.5, 1.8.1.9
   H+ + NADPH + Oxidized thioredoxin => NADP+ + Reduced thioredoxin  (cytosol)
   Genes: ((DKZ20_04470 or DKZ20_11180) or ((DKZ20_04470 and b3781_missing) or (b2582_missing and DKZ20_04470))) or (DKZ20_11230 or DKZ20_07710 or DKZ20_04470)
   KEGG R02016; MetaNetX MNXR104766

Subsystem: Oxidative Phosphorylation